A KEGG organism pathway
Organism: Shigella flexneri 301 (serotype 2a) (Prokaryotes > Bacteria > Enterobacteria > Shigella)
Derived from the reference map by orthology, which does not show that the pathway is active here.

[Reaction sequence 1]
Step 1: 3,4-Dihydroxyphenylacetate => 2-Hydroxy-5-carboxymethylmuconate semialdehyde. 3,4-Dihydroxyphenylacetate + Oxygen <=> 2-Hydroxy-5-carboxymethylmuconate semialdehyde (R03303, EC 1.13.11.15). Catalysed by 3,4-dihydroxyphenylacetate 2,3-dioxygenase: hpaD (SF4382).
Step 2: 2-Hydroxy-5-carboxymethylmuconate semialdehyde => 5-Carboxymethyl-2-hydroxymuconate. 2-Hydroxy-5-carboxymethylmuconate semialdehyde + NAD+ + H2O <=> 5-Carboxymethyl-2-hydroxymuconate + NADH + H+ (R04418, EC 1.2.1.60). Catalysed by 5-carboxymethyl-2-hydroxymuconic-semialdehyde dehydrogenase: hpaE (SF4383).
Step 3: 5-Carboxymethyl-2-hydroxymuconate <=> 5-Carboxy-2-oxohept-3-enedioate (R04379, EC 5.3.3.10). Catalysed by 5-carboxymethyl-2-hydroxymuconate isomerase: hpaF (SF4381).
Step 4: 5-Carboxy-2-oxohept-3-enedioate => 2-Hydroxyhepta-2,4-dienedioate. 5-Carboxy-2-oxohept-3-enedioate <=> 2-Hydroxyhepta-2,4-dienedioate + CO2 (R04380, EC 4.1.1.68). Catalysed by 5-oxopent-3-ene-1,2,5-tricarboxylate decarboxylase / 2-hydroxyhepta-2,4-diene-1,7-dioate isomerase: hpaG (SF4384).
Step 5: 2-Hydroxyhepta-2,4-dienedioate => 2-Oxohept-3-enedioate. 2-Oxohept-3-enedioate <=> 2-Hydroxyhepta-2,4-dienedioate (R04134, EC 5.3.3.-). Catalysed by 5-oxopent-3-ene-1,2,5-tricarboxylate decarboxylase / 2-hydroxyhepta-2,4-diene-1,7-dioate isomerase: hpaG.

[Further reactions]
Acetaldehyde => Acetyl-CoA. Acetaldehyde + CoA + NAD+ <=> Acetyl-CoA + NADH + H+ (R00228, EC 1.2.1.10). Catalysed by acetaldehyde dehydrogenase / alcohol dehydrogenase: adhE (SF1240).
trans-Cinnamate => cis-3-(3-Carboxyethenyl)-3,5-cyclohexadiene-1,2-diol. trans-Cinnamate + Oxygen + NADH + H+ <=> cis-3-(3-Carboxyethenyl)-3,5-cyclohexadiene-1,2-diol + NAD+ (R06783, EC 1.14.12.19). Catalysed by 3-phenylpropionate/trans-cinnamate dioxygenase subunit alpha: hcaA1 (SF2585); 3-phenylpropionate/trans-cinnamate dioxygenase subunit beta: hcaA2 (SF2586); 3-phenylpropionate/trans-cinnamate dioxygenase ferredoxin component: hcaC (SF2587).
cis-3-(3-Carboxyethenyl)-3,5-cyclohexadiene-1,2-diol => trans-2,3-Dihydroxycinnamate. cis-3-(3-Carboxyethenyl)-3,5-cyclohexadiene-1,2-diol + NAD+ <=> trans-2,3-Dihydroxycinnamate + NADH + H+ (R06785, EC 1.3.1.87). Catalysed by 2,3-dihydroxy-2,3-dihydrophenylpropionate dehydrogenase: hcaB (SF2588).
Phenol => 4-Hydroxybenzoate. 4-Hydroxybenzoate <=> Phenol + CO2 (R01238, EC 4.1.1.61). Catalysed by flavin prenyltransferase: ubiX (SF2387), padI (SF2762).
4-Hydroxyphenylacetate => 3,4-Dihydroxyphenylacetate. 4-Hydroxyphenylacetate + Oxygen + NADH + H+ <=> 3,4-Dihydroxyphenylacetate + NAD+ + H2O (R02698, EC 1.14.14.9). Catalysed by flavin reductase (NADH): hpaC (SF4373).
Phenylpropanoate => cis-3-(Carboxy-ethyl)-3,5-cyclo-hexadiene-1,2-diol. Phenylpropanoate + Oxygen + NADH + H+ <=> cis-3-(Carboxy-ethyl)-3,5-cyclo-hexadiene-1,2-diol + NAD+ (R06782, EC 1.14.12.19). Catalysed by 3-phenylpropionate/trans-cinnamate dioxygenase subunit alpha: hcaA1; 3-phenylpropionate/trans-cinnamate dioxygenase subunit beta: hcaA2; 3-phenylpropionate/trans-cinnamate dioxygenase ferredoxin component: hcaC.
cis-3-(Carboxy-ethyl)-3,5-cyclo-hexadiene-1,2-diol => 3-(2,3-Dihydroxyphenyl)propanoate. cis-3-(Carboxy-ethyl)-3,5-cyclo-hexadiene-1,2-diol + NAD+ <=> 3-(2,3-Dihydroxyphenyl)propanoate + NADH + H+ (R06784, EC 1.3.1.87). Catalysed by 2,3-dihydroxy-2,3-dihydrophenylpropionate dehydrogenase: hcaB.
1-Hydroxymethylnaphthalene => 1-Naphthaldehyde. 1-Hydroxymethylnaphthalene + NAD+ <=> 1-Naphthaldehyde + NADH + H+ (R06917, EC 1.1.1.1). Catalysed by acetaldehyde dehydrogenase / alcohol dehydrogenase: adhE; alcohol dehydrogenase, propanol-preferring: adhP (SF1747); alcohol dehydrogenase: yiaY (SF3627).
(2-Naphthyl)methanol => 2-Naphthaldehyde. (2-Naphthyl)methanol + NAD+ <=> 2-Naphthaldehyde + NADH + H+ (R06927, EC 1.1.1.1). Catalysed by acetaldehyde dehydrogenase / alcohol dehydrogenase: adhE; alcohol dehydrogenase, propanol-preferring: adhP; alcohol dehydrogenase: yiaY.

This pathway is Degradation of aromatic compounds - Shigella flexneri 301 (serotype 2a).
KEGG pathway sfl01220
Class: Pathway map

[Modules complete in this genome]
Homoprotocatechuate degradation, homoprotocatechuate => 2-oxohept-3-enedioate (M00533)
